Thiamine metabolism in Acetivibrio thermocellus DSM 2360
Subsystem of Ruminiclostridium_9 (cgj-tang/MAMBO_MCMC_run), a genome-scale metabolic model of Acetivibrio thermocellus DSM 2360. It holds 3 reactions and 4 genes.
The model file names no subsystems; reactions are grouped by the subsystem or pathway that their identifiers have in BiGG, VMH, KEGG or MetaCyc, so a group may be only a fragment of its pathway.

reaction | equation | compartment | EC | gene rule | PMID
rxn02305_c0: 2 methyl 4 amino 5 hydroxymethylpyrimidine diphosphate 4 methyl 5 2 phosphoethyl thiazole 2 methyl 4 aminopyridine 5 methenyltransferase | 4-Methyl-5--2-phosphoethyl-thiazole + 4-Amino-2-methyl-5-diphosphomethylpyrimidine <=> PPi + Thiamine phosphate | cytosol_0 | 2.5.1.3 | (fig|572545.3.peg.899) or (fig|572545.3.peg.900) | -
rxn00440_c0: ATP thiamine diphosphotransferase | ATP + Thiamin <=> AMP + TPP + H+ | cytosol_0 | 2.7.6.2 | fig|572545.3.peg.1600 | -
rxn03909_c0: 1-Deoxy-D-xylulose-5-phosphate pyruvate-lyase (carboxylating) | Pyruvate + H+ + Glyceraldehyde3-phosphate => CO2 + 1-deoxy-D-xylulose5-phosphate | cytosol_0 | 2.2.1.7 | fig|572545.3.peg.2446 | -

Genes: fig|572545.3.peg.899, fig|572545.3.peg.900, fig|572545.3.peg.1600, fig|572545.3.peg.2446